Pathway: Degradation of aromatic compounds - Lactiplantibacillus plantarum ST-III
KEGG pathway lps01220
Organism: Lactiplantibacillus plantarum ST-III (Prokaryotes > Bacteria > Bacilli > Lactiplantibacillus)
The steps and any description are KEGG's general ones. This genome's genes are matched to them by orthology.
Class: Pathway map

Microorganisms are known to be capable of degrading diverse chemical substances including man-made chemicals in the environment that are mostly aromatic compounds. This diagram illustrates combination patterns of reaction modules for biodegradation of aromatic compounds, consisting of three main types of ring dihydroxylation modules, followed by meta- or ortho-cleavage modules, together with an optional preprocessing module for converting methyl group to carboxyl group on the aromatic ring.

Reactions:
* 2-Hydroxymuconate <=> gamma-Oxalocrotonate (R03966, EC 5.3.2.6). Catalysed by 4-oxalocrotonate tautomerase: xylH (LPST_C1368).
* Acetaldehyde => Acetyl-CoA. Acetaldehyde + CoA + NAD+ <=> Acetyl-CoA + NADH + H+ (R00228, EC 1.2.1.10). Catalysed by acetaldehyde dehydrogenase / alcohol dehydrogenase: acdH (LPST_C0274), adhE (LPST_C2992).
* 2-Hydroxy-5-methyl-cis,cis-muconate <=> 2-Oxo-5-methyl-cis-muconate (R05389, EC 5.3.2.6). Catalysed by 4-oxalocrotonate tautomerase: xylH.
* 4-Methylbenzyl alcohol => p-Tolualdehyde. 4-Methylbenzyl alcohol + NAD+ <=> p-Tolualdehyde + NADH + H+ (R05282, EC 1.1.1.90). Catalysed by aryl-alcohol dehydrogenase: LPST_C2513.
* 2-Methylbenzyl alcohol => 2-Methylbenzaldehyde. 2-Methylbenzyl alcohol + NAD+ <=> 2-Methylbenzaldehyde + NADH + H+ (R05348, EC 1.1.1.90). Catalysed by aryl-alcohol dehydrogenase: LPST_C2513.
* 3-Methylbenzyl alcohol => 3-Methylbenzaldehyde. 3-Methylbenzyl alcohol + NAD+ <=> 3-Methylbenzaldehyde + NADH + H+ (R05347, EC 1.1.1.90). Catalysed by aryl-alcohol dehydrogenase: LPST_C2513.
* Benzyl alcohol => Benzaldehyde. Benzyl alcohol + NAD+ <=> Benzaldehyde + NADH + H+ (R01763, EC 1.1.1.90). Catalysed by aryl-alcohol dehydrogenase: LPST_C2513.
* 2-Carboxy-2,5-dihydro-5-oxofuran-2-acetate => 2-Oxo-2,3-dihydrofuran-5-acetate. 2-Carboxy-2,5-dihydro-5-oxofuran-2-acetate <=> 2-Oxo-2,3-dihydrofuran-5-acetate + CO2 (R03470, EC 4.1.1.44). Catalysed by 4-carboxymuconolactone decarboxylase: LPST_C2340, LPST_C2583.
* Phenol => 4-Hydroxybenzoate. 4-Hydroxybenzoate <=> Phenol + CO2 (R01238, EC 4.1.1.61). Catalysed by flavin prenyltransferase: vdcB (LPST_C0220).
* 4-Hydroxyphenylacetate => 3,4-Dihydroxyphenylacetate. 4-Hydroxyphenylacetate + Oxygen + NADH + H+ <=> 3,4-Dihydroxyphenylacetate + NAD+ + H2O (R02698, EC 1.14.14.9). Catalysed by 4-hydroxyphenylacetate 3-monooxygenase: LPST_C0059.
* 1-Hydroxymethylnaphthalene => 1-Naphthaldehyde. 1-Hydroxymethylnaphthalene + NAD+ <=> 1-Naphthaldehyde + NADH + H+ (R06917, EC 1.1.1.1). Catalysed by acetaldehyde dehydrogenase / alcohol dehydrogenase: acdH, adhE.
* (2-Naphthyl)methanol => 2-Naphthaldehyde. (2-Naphthyl)methanol + NAD+ <=> 2-Naphthaldehyde + NADH + H+ (R06927, EC 1.1.1.1). Catalysed by acetaldehyde dehydrogenase / alcohol dehydrogenase: acdH, adhE.
